Linoleic acid metabolism in Bacillus thuringiensis (strain BMB171)
Subsystem of Path2Models BMID000000141257, a genome-scale metabolic model of Bacillus thuringiensis (strain BMB171). It holds 1 reaction and 1 gene.
The model assigns no subsystems; reactions are grouped by the KEGG pathway of their KEGG reaction, so a group may be only a fragment of its pathway. Arrows are two-way because the pipeline did not curate directions.

- 2 H2O + gamma-linolenate + an oxidized electron acceptor ⇌ AH2 + linoleate + dioxygen in the intracellular. Linoleoyl-CoA,hydrogen-donor:oxygen oxidoreductase (EC 1.14.19.-, 1.14.19.3), encoded by MetaCyc_GJBQ_412_MONOMER.